# Cardiolipin Biosynthesis CL(i-12:0/i-19:0/i-21:0/a-17:0)[rac] (SMP0472953)

Organism: Homo sapiens
Category: Metabolite Pathway / Metabolic

## Summary
Cardiolipin (CL) is an important component of the inner mitochondrial membrane where it constitutes about 20% of the total lipid composition. It is essential for the optimal function of numerous enzymes that are involved in mitochondrial energy metabolism (Wikipedia). Cardiolipin biosynthesis occurs mainly in the mitochondria, but there also exists an alternative synthesis route for CDP-diacylglycerol that takes place in the endoplasmic reticulum. This second route may supplement this pathway. All membrane-localized enzymes are coloured dark green in the image. First, dihydroxyacetone phosphate (or glycerone phosphate) from glycolysis is used by the cytosolic enzyme glycerol-3-phosphate dehydrogenase [NAD(+)] to synthesize sn-glycerol 3-phosphate. Second, the mitochondrial outer membrane enzyme glycerol-3-phosphate acyltransferase esterifies an acyl-group to the sn-1 position of sn-glycerol 3-phosphate to form 1-acyl-sn-glycerol 3-phosphate (lysophosphatidic acid or LPA). Third, the enzyme 1-acyl-sn-glycerol-3-phosphate acyltransferase converts LPA into phosphatidic acid (PA or 1,2-diacyl-sn-glycerol 3-phosphate) by esterifying an acyl-group to the sn-2 position of the glycerol backbone. PA is then transferred to the inner mitochondrial membrane to continue cardiolipin synthesis. Fourth, magnesium-dependent phosphatidate cytidylyltransferase catalyzes the conversion of PA into CDP-diacylglycerol. Fifth, CDP-diacylglycerol--glycerol-3-phosphate 3-phosphatidyltransferase synthesizes phosphatidylglycerophosphate (PGP). Sixth, phosphatidylglycerophosphatase and protein-tyrosine phosphatase dephosphorylates PGP to form phosphatidylglycerol (PG). Last, cardiolipin synthase catalyzes the synthesis of cardiolipin by transferring a phosphatidyl group from a second CDP-diacylglycerol to PG. It requires a divalent metal cation cofactor.

## References
PMID 16678169, PMID 21173190, PMID 22409430, PMID 18238778, PMID 24549054, PMID 7772607, PMID 14702039, PMID 17974005